One subsystem of 17453 (SBRG/Pseudomonas_putida_GEMs), a genome-scale metabolic model of an organism or community that the file does not name: 15 reactions and 11 genes.
The model file names no subsystems; reactions are grouped by the subsystem or pathway that their identifiers have in BiGG, VMH, KEGG or MetaCyc, so a group may be only a fragment of its pathway.

1. murein polymerizing transglycosylase
   2 Undecaprenyl-diphospho-N-acetylmuramoyl-(N-acetylglucosamine)-L-ala-D-glu-meso-2,6-diaminopimeloyl-D-ala-D-ala [cytosol] → 2 H+ [cytosol] + Two linked disacharide pentapeptide murein units (uncrosslinked, middle of chain) [compartment p] + 2 Undecaprenyl diphosphate [cytosol]
   Genes: (PP_0572 and PP_1336 and PP_0601) or (PP_4683 and PP_1336 and PP_0601) or (PP_5084 and PP_1336 and PP_0601) or (PP_5107 and PP_1336 and PP_0601)

2. murein crosslinking transpeptidase 1A A2pm D ala periplasm
   Two linked disacharide pentapeptide murein units (uncrosslinked, middle of chain) → D-Alanine + Two disacharide linked murein units, pentapeptide crosslinked tetrapeptide (A2pm->D-ala) (middle of chain)  (compartment p)
   Genes: PP_5084 or PP_4683 or PP_3741 or PP_4807 or PP_1331

3. murein D D carboxypeptidase murein5px4p periplasm, EC 3.4.16.4
   H2O + Two disacharide linked murein units, pentapeptide crosslinked tetrapeptide (A2pm->D-ala) (middle of chain) → D-Alanine + Two disacharide linked murein units, tetrapeptide corsslinked tetrapeptide (A2pm->D-ala) (middle of chain)  (compartment p)
   Genes: PP_4803 or PP_2098

4. murein L D carboxypeptidase murein5px4p periplasm, EC 3.4.17.13
   H2O + Two disacharide linked murein units, pentapeptide crosslinked tetrapeptide (A2pm->D-ala) (middle of chain) → D-Alanyl-D-alanine + Two disacharide linked murein units, tripeptide crosslinked tetrapeptide (A2pm->D-ala) (middle of chain)  (compartment p)

5. murein crosslinking transpeptidase 1B A2pm A2pm periplasm
   Two linked disacharide pentapeptide murein units (uncrosslinked, middle of chain) → D-Alanyl-D-alanine + Two disacharide linked murein units, pentapeptide corsslinked tripeptide (A2pm->A2pm) (middle of chain)  (compartment p)
   Genes: PP_5084 or PP_4683

6. murein L D carboxypeptidase murein5px3p periplasm, EC 3.4.17.13
   H2O + Two disacharide linked murein units, pentapeptide corsslinked tripeptide (A2pm->A2pm) (middle of chain) → D-Alanyl-D-alanine + Two disacharide linked murein units, tripeptide crosslinked tripeptide (A2pm->A2pm) (middle of chain)  (compartment p)

7. murein D D carboxypeptidase murein5p5p periplasm, EC 3.4.16.4
   H2O + Two linked disacharide pentapeptide murein units (uncrosslinked, middle of chain) → D-Alanine + Two linked disacharide pentapeptide and tetrapeptide murein units (uncrosslinked, middle of chain)  (compartment p)
   Genes: PP_2098 or PP_4803

8. murein D D carboxypeptidase murein5p4p periplasm, EC 3.4.16.4
   H2O + Two linked disacharide pentapeptide and tetrapeptide murein units (uncrosslinked, middle of chain) → D-Alanine + Two linked disacharide tetrapeptide murein units (uncrosslinked, middle of chain)  (compartment p)
   Genes: PP_4803 or PP_2098

9. murein L D carboxypeptidase murein4p4p periplasm, EC 3.4.17.13
   H2O + Two linked disacharide tetrapeptide murein units (uncrosslinked, middle of chain) → D-Alanine + Two linked disacharide tetrapeptide and tripeptide murein units (uncrosslinked, middle of chain)  (compartment p)

10. murein L D carboxypeptidase murein4p3p periplasm, EC 3.4.17.13
   H2O + Two linked disacharide tetrapeptide and tripeptide murein units (uncrosslinked, middle of chain) → D-Alanine + Two linked disacharide tripeptide murein units (uncrosslinked, middle of chain)  (compartment p)

11. murein L D carboxypeptidase murein5p5p periplasm, EC 3.4.17.13
   H2O + Two linked disacharide pentapeptide murein units (uncrosslinked, middle of chain) → D-Alanyl-D-alanine + Two linked disacharide pentapeptide and tripeptide murein units (uncrosslinked, middle of chain)  (compartment p)

12. murein D D carboxypeptidase murein5p3p periplasm, EC 3.4.16.4
   H2O + Two linked disacharide pentapeptide and tripeptide murein units (uncrosslinked, middle of chain) → D-Alanine + Two linked disacharide tetrapeptide and tripeptide murein units (uncrosslinked, middle of chain)  (compartment p)
   Genes: PP_2098 or PP_4803

13. murein polymerizing transglycosylase 2 three linked units
   Two linked disacharide pentapeptide murein units (uncrosslinked, middle of chain) [compartment p] + Undecaprenyl-diphospho-N-acetylmuramoyl-(N-acetylglucosamine)-L-ala-D-glu-meso-2,6-diaminopimeloyl-D-ala-D-ala [cytosol] → H+ [cytosol] + Three linked disacharide pentapeptide murein units (uncrosslinked, middle of chain) [compartment p] + Undecaprenyl diphosphate [cytosol]
   Genes: (PP_0572 and PP_1336 and PP_0601) or (PP_4683 and PP_1336 and PP_0601) or (PP_5084 and PP_1336 and PP_0601) or (PP_5107 and PP_1336 and PP_0601)

14. murein crosslinking transpeptidase 1A A2pm D ala periplasm
   Three linked disacharide pentapeptide murein units (uncrosslinked, middle of chain) → 2 D-Alanine + Three disacharide linked murein units (pentapeptide crosslinked tetrapeptide (A2pm->D-ala) tetrapeptide corsslinked tetrapeptide (A2pm->D-ala)) (middle of chain)  (compartment p)
   Genes: PP_1331 or PP_5084 or PP_3741 or PP_4683

15. murein D D carboxypeptidase murein5px4px4p periplasm, EC 3.4.16.4
   H2O + Three disacharide linked murein units (pentapeptide crosslinked tetrapeptide (A2pm->D-ala) tetrapeptide corsslinked tetrapeptide (A2pm->D-ala)) (middle of chain) → D-Alanine + Three disacharide linked murein units (tetrapeptide crosslinked tetrapeptide (A2pm->D-ala) & tetrapeptide corsslinked tetrapeptide (A2pm->D-ala)) (middle of chain)  (compartment p)
   Genes: PP_2098 or PP_4803

Subsystem: Murein Biosynthesis